Model Exported from COBRA Toolbox (emilpaulitz/PCM): MetaCyc:flavin biosynthesis I (bacteria and plants)
Organism: Arabidopsis thaliana
5 reactions and 1 gene.

1. GTP 7,8-8,9-dihydrolase (diphosphate-forming) (R00425), EC 3.5.4.25
   4 H2O, water + Guanosine triphosphate <=> 2 Orthophosphate + Formate + H+, proton + 2,5-Diamino-6-(5-phospho-D-ribosylamino)pyrimidin-4(3H)-one  (chloroplast)
   Genes: AXG93_2402s1330

2. 5-amino-6-(5-phospho-D-ribitylamino)uracil phosphohydrolase (R07280), EC 3.1.3.104
   H2O, water + 5-Amino-6-(5'-phospho-D-ribitylamino)uracil <=> Orthophosphate + 2 H+, proton + 5-Amino-6-(1-D-ribitylamino)uracil  (chloroplast)

3. diaminohydroxyphosphoribosylaminopyrimidine deaminase; 3.5.4.26 (R03459)
   H2O, water + H+, proton + 2,5-Diamino-6-(5-phospho-D-ribosylamino)pyrimidin-4(3H)-one => Ammonia + 5-Amino-6-(5'-phosphoribosylamino)uracil  (chloroplast)

4. aminodioxyphosphoribosylaminopyrimidine reductase; 1.1.1.193 (R03458)
   NADPH + H+, proton + 5-Amino-6-(5'-phosphoribosylamino)uracil => NADP+ + 5-Amino-6-(5'-phospho-D-ribitylamino)uracil  (chloroplast)

5. riboflavin synthase; 2.5.1.9 (R00066)
   2 6,7-Dimethyl-8-(D-ribityl)lumazine => 5-Amino-6-(1-D-ribitylamino)uracil + Riboflavin  (chloroplast)